Thiamine metabolism in Escherichia coli ThroopD
Subsystem of AGORA2 Escherichia coli ThroopD, a genome-scale metabolic model of Escherichia coli ThroopD, version 2.01. It holds 14 reactions and 14 genes.

- 5-amino-1-(5-phospho-D-ribosyl)imidazole + H2O → 4-Amino-5-hydroxymethyl-2-methylpyrimidine + glycolaldehyde + 0.5 O2 + phosphate in the cytosol. 4-amino-5-hydroxymethyl-2-methylpyrimidine synthetase, encoded by ECTHROOPD_RS24675.
- 4-Amino-5-hydroxymethyl-2-methylpyrimidine + ATP → 4-Amino-2-methyl-5-phosphomethylpyrimidine + ADP + H+ in the cytosol. hydroxymethylpyrimidine kinase (ATP) (EC 2.7.1.49), encoded by ECTHROOPD_RS12790.
- 4-Amino-2-methyl-5-phosphomethylpyrimidine + ATP → 2-Methyl-4-amino-5-hydroxymethylpyrimidine diphosphate + ADP in the cytosol. phosphomethylpyrimidine kinase (EC 2.7.4.7), encoded by 1116001.3.2567_18.peg.
- 2-Methyl-4-amino-5-hydroxymethylpyrimidine diphosphate + 4-Methyl-5-(2-phosphoethyl)-thiazole + H+ → Diphosphate + Thiamin monophosphate in the cytosol. thiamine-phosphate diphosphorylase (EC 2.5.1.3), encoded by ECTHROOPD_RS24670.
- H2O + Thiamin monophosphate → phosphate + Thiamin in the cytosol. Thiamin Phosphatase (EC 3.1.3.1, 3.1.3.100, 3.1.3.2), no gene assigned.
- ATP + Thiamin → ADP + H+ + Thiamin monophosphate in the cytosol. thiamine kinase (EC 2.7.1.89), encoded by ECTHROOPD_RS06715.
- ATP + Thiamin monophosphate → ADP + Thiamine diphosphate in the cytosol. thiamine-phosphate kinase (EC 2.7.4.16), encoded by ECTHROOPD_RS02525.
- 2-Methyl-4-amino-5-hydroxymethylpyrimidine diphosphate + 4-Methyl-5-[2-(phosphonooxy)ethyl]-1,3-thiazole-2-carboxylate + 2 H+ ⇌ CO2 + Diphosphate + Thiamin monophosphate in the cytosol. Thiamine-phosphate diphosphorylase, encoded by 1116001.3.4939_5.peg.
- 5-amino-1-(5-phospho-D-ribosyl)imidazole + H2O + NAD+ → 4-Amino-2-methyl-5-phosphomethylpyrimidine + 2 Formate + 3 H+ + NADH in the cytosol. 4-amino-2-methyl-5-phosphomethylpyrimidine synthetase, no gene assigned.
- 5-amino-1-(5-phospho-D-ribosyl)imidazole + S-Adenosyl-L-methionine → 4-Amino-2-methyl-5-phosphomethylpyrimidine + carbon monoxide + 5-Deoxyadenosine + Formate + 2 H+ + L-methionine in the cytosol. 4-amino-2-methyl-5-phosphomethylpyrimidine synthetase, encoded by 1116001.3.4940_16.peg.
- 4-Methyl-5-(2-hydroxyethyl)-thiazole + ATP → 4-Methyl-5-(2-phosphoethyl)-thiazole + ADP + H+ in the cytosol. hydroxyethylthiazole kinase (EC 2.7.1.50), encoded by ECTHROOPD_RS12795.
- Adenylyl-[ThiS protein] + S-sulfanylcysteine-[IscS protein] + NADPH ⇌ AMP + HS-[IscS protein] + NADP+ + Thiocarboxy-[ThiS protein] in the cytosol. tRNA uracil 4-sulfurtransferase, encoded by 1116001.3.517_21.peg.
- 1-deoxy-D-xylulose 5-phosphate + Iminoglycine + Thiocarboxy-[ThiS protein] ⇌ 2-[(2R,5Z)-2-Carboxy-4-methylthiazol-5(2H)-ylidene]ethyl phosphate + 2 H2O + H+ + [ThiS protein] in the cytosol. Thiazole synthase, encoded by 1116001.3.4936.peg.
- ATP + L-cysteine + 1-deoxy-D-xylulose 5-phosphate + L-tyrosine → 4-Hydroxy-benzyl alcohol + 4-Methyl-5-(2-phosphoethyl)-thiazole + L-alanine + AMP + CO2 + H2O + H+ + Diphosphate in the cytosol. thiazole phosphate synthesis, encoded by ECTHROOPD_RS24660 and unknown gene and ECTHROOPD_RS24665 and unknown genes and ECTHROOPD_RS24655.